Gut microbiome atlas model msp_0014: Cysteine and methionine metabolism
Organism: Eisenbergiella tayi (metagenomic species pangenome msp_0014)
33 reactions.
The model file names no subsystems; reactions are grouped by the subsystem or pathway that their identifiers have in BiGG, VMH, KEGG or MetaCyc, so a group may be only a fragment of its pathway.

reaction | equation | compartment | EC | gene rule | PMID
serine O-acetyltransferase | Acetyl-CoA + L-Serine => CoA + O-Acetyl-L-serine | cytosol | 2.3.1.30 | - | -
O3-Acetyl-L-serine acetate-lyase (adding hydrogen sulfide) | H2S + O-Acetyl-L-serine => Acetate + H+ + L-Cysteine | cytosol | 2.5.1.47, 2.5.1.65, 4.2.99.8 | - | -
O-Acetyl-L-homoserine succinate-lyase (adding cysteine) | L-Cysteine + O-Acetyl-L-homoserine <=> Acetate + Cystathionine | cytosol | 2.5.1.49, 4.2.99.9 | - | -
L-Cysteine L-homocysteine-lyase (deaminating) | H2O + L-Cysteine => NH3 + Pyruvate + H2S | cytosol | 4.1.99.1, 4.4.1.1, 4.4.1.8 | - | -
L-Cystine Lysteine-lyase (deaminating) | H2O + L-Cystine <=> NH3 + Pyruvate + Thiocysteine | cytosol | 4.4.1.1, 4.4.1.8 | - | -
3-sulfolactate bisulfite-lyase | 3-Sulfolactate <=> Pyruvate + Sulfite | cytosol | 4.4.1.24 | - | -
O-Acetyl-L-homoserine acetate-lyase (adding methanethiol) | H2S + O-Acetyl-L-homoserine => Acetate + H+ + Homocysteine | cytosol | 2.5.1.49, 4.2.99.8, 4.2.99.10 | - | -
S-Adenosyl-L-homocysteine hydrolase | Adenosine + Homocysteine => H2O + S-Adenosyl-homocysteine | cytosol | 3.3.1.1 | - | -
S-Adenosyl-L-homocysteine homocysteinylribohydrolase | H2O + S-Adenosyl-homocysteine <=> Adenine + S-Ribosylhomocysteine | cytosol | 3.2.2.9 | - | -
Methylthioadenosine methylthioribohydrolase | H2O + 5-Methylthioadenosine <=> Adenine + 5-Methylthio-D-ribose | cytosol | 3.2.2.16, 3.2.2.9 | - | -
5'-Methylthioadenosine:orthophosphate | Phosphate + H+ + 5-Methylthioadenosine <=> Adenine + methylthioribose-1-phosphate | cytosol | 2.4.2.28 | - | -
5-Methylthio-5-deoxy-D-ribose-1-phosphate ketol-isomerase | methylthioribose-1-phosphate <=> methylthioribulose-1-phosphate | cytosol | 5.3.1.23 | - | -
S-Methyl-5-thio-D-ribulose-1-phosphate hydro-lyase | methylthioribulose-1-phosphate => H2O + 2,3-diketo5-methylthio-1-phosphopentane | cytosol | 4.2.1.109 | - | -
S-Adenosyl-L-methionine:L-homocysteine S-methyltransferase | S-Adenosyl-L-methionine + Homocysteine => S-Adenosyl-homocysteine + L-Methionine + H+ | cytosol | 2.1.1.10 | - | -
ATP:L-methione S-adenosyltransferase | H2O + ATP + L-Methionine <=> Phosphate + PPi + S-Adenosyl-L-methionine | cytosol | 2.5.1.6 | - | -
S-Adenosyl-L-methionine carboxy-lyase | S-Adenosyl-L-methionine + H+ => CO2 + S-Adenosylmethioninamine | cytosol | 4.1.1.50 | - | -
S-Adenosylmethioninamine:putrescine 3-aminopropyltransferase | Putrescine + S-Adenosylmethioninamine => H+ + 5-Methylthioadenosine + Spermidine | cytosol | 2.5.1.16 | - | -
S-Adenosylmethioninamine:putrescine 3-aminopropyltransferase | Spermidine + S-Adenosylmethioninamine => H+ + 5-Methylthioadenosine + Spermine | cytosol | 2.5.1.16, 2.5.1.22 | - | -
S-Adenosyl-L-methionine:DNA (cytosine-5-)-methyltransferase | S-Adenosyl-L-methionine + DNA cytosine => S-Adenosyl-homocysteine + H+ + DNA 5-methylcytosine | cytosol | 2.1.1.37 | - | -
L-Methionine methanethiol-lyase (deaminating) | H2O + L-Methionine <=> NH3 + 2-Oxobutyrate + MTTL | cytosol | 4.4.1.11 | - | -
5-Methyltetrahydrofolate:L-homocysteine S-methyltransferase | 5-Methyltetrahydrofolate + Homocysteine => L-Methionine + Tetrahydrofolate | cytosol | 2.1.1.13, 2.1.1.14 | - | -
5-Methyltetrahydropteroyltri-L-glutamate:L-homocysteine | 5-Methyltetrahydropteroyltri-L-glutamate + Homocysteine => L-Methionine + Tetrahydropteroyltri-L-glutamate | cytosol | 2.1.1.14 | - | -
O-Succinyl-L-homoserine succinate-lyase (adding cysteine) | H2S + O-Succinyl-L-homoserine => Succinate + H+ + Homocysteine | cytosol | 2.5.1.48, 4.2.99.9, 2.5.1.- | - | -
L-Cysteine:oxygen oxidoreductase | O2 + L-Cysteine => H+ + 3-Sulfinoalanine | cytosol | 1.13.11.20 | - | -
L-Cysteine:2-oxoglutarate aminotransferase | 2-Oxoglutarate + L-Cysteine <=> L-Glutamate + Mercaptopyruvate | cytosol | 2.6.1.3, 2.6.1.1 | - | -
L-Cysteate:2-oxoglutarate aminotransferase | 2-Oxoglutarate + L-Cysteate <=> L-Glutamate + 3-Sulfopyruvate | cytosol | 2.6.1.1 | - | -
3-Sulfino-L-alanine:2-oxoglutarate aminotransferase | L-Glutamate + 3-Sulfinopyruvate => 2-Oxoglutarate + 3-Sulfinoalanine | cytosol | 2.6.1.1 | - | -
3-Mercaptolactate:NAD+ oxidoreductase | NADH + H+ + Mercaptopyruvate => NAD + 3-Mercaptolactate | cytosol | 1.1.1.27 | - | -
L-Serine hydro-lyase (deaminating) | L-Serine <=> H2O + Dehydroalanine | cytosol | 4.3.1.17 | - | -
Acetyl-CoA:L-homoserine O-acetyltransferase | Acetyl-CoA + L-Homoserine => CoA + O-Acetyl-L-homoserine | cytosol | 2.3.1.31 | - | -
O-Acetyl-L-homoserine acetate-lyase (adding methanethiol) | H2S2O3 + O-Acetyl-L-homoserine + trdrd => Acetate + Sulfite + Homocysteine + trdox | cytosol | 2.5.1.49 | - | -
Succinyl-CoA:L-homoserine O-succinyltransferase | Succinyl-CoA + L-Homoserine => CoA + O-Succinyl-L-homoserine | cytosol | 2.3.1.46 | - | -
O-Succinyl-L-homoserine succinate-lyase (adding cysteine) | H2O + O-Succinyl-L-homoserine => NH3 + Succinate + H+ + 2-Oxobutyrate | cytosol | 2.5.1.48, 4.2.99.9 | - | -